One subsystem of Blautia hydrogenotrophica DSM 10507 (cgj-tang/MAMBO_MCMC_run), a genome-scale metabolic model of Blautia hydrogenotrophica DSM 10507: 11 reactions and 8 genes.
The model file names no subsystems; reactions are grouped by the subsystem or pathway that their identifiers have in BiGG, VMH, KEGG or MetaCyc, so a group may be only a fragment of its pathway.

reaction | equation | compartment | EC | gene rule | PMID
adenylate kinase (dTTP) | AMP + dTTP <-> ADP + dTDP | cytosol | - | 476272.5.peg.2264 | -
adenylate kinase (dUTP) | AMP + dUTP <-> ADP + dUDP | cytosol | - | 476272.5.peg.2264 | -
ATP:dUMP phosphotransferase | ATP + dUMP <-> ADP + dUDP | cytosol | 3.2.1.18 | 0000000.0.peg.2518 | -
adenylate kinase (CTP) | AMP + CTP <-> ADP + CDP | cytosol | - | 476272.5.peg.2264 | -
adenylate kinase (dATP) | AMP + dATP <-> ADP + dADP | cytosol | - | 476272.5.peg.2264 | -
ATP:AMP phosphotransferase Purine metabolism EC:2.7.4.11 | ATP + dAMP(2-) <-> ADP + dADP | cytosol | 2.7.4.11 | 0000000.0.peg.2264 | -
adenylate kinase (dCTP) | AMP + dCTP <-> ADP + dCDP | cytosol | - | 476272.5.peg.2264 | -
adenylate kinase (dGTP) | AMP + dGTP <-> ADP + dGDP | cytosol | - | 476272.5.peg.2264 | -
ITPcytidine 5-phosphotransferase | Cytidine + ITP(3-) -> CMP + H+ + IDP(3-) | cytosol | 2.7.4.14 | 0000000.0.peg.1496 or 0000000.0.peg.201 or 0000000.0.peg.2516 or 0000000.0.peg.300 | -
UTPcytidine 5-phosphotransferase | Cytidine + UTP -> CMP + H+ + UDP | cytosol | 2.7.1.48 | 0000000.0.peg.2544 | -
Uridine triphosphate:AMP phosphotransferase | AMP + UTP <-> ADP + UDP | cytosol | 2.7.4.10 | 476272.5.peg.2264 | -

Subsystem: Nucleotide interconversion